Exchange and demand reactions in an organism or community that the file does not name
Subsystem of 148 (SBRG/bigg_models), a genome-scale metabolic model of an organism or community that the file does not name. It holds 343 reactions.

Boundary reactions, extracellular, leaves the system: Dimethyl sulfoxide; Dopamine; Hexadecenoate (n-C16:1); Hg2+; 3-(3-hydroxy-phenyl)propionate; 3'-UMP; 4-Aminobutanoate; 4-Hydroxyphenylacetaldehyde; 5-Dehydro-D-gluconate; 5-Methylthio-D-ribose; L-alanine-D-glutamate; 3-Hydroxypropanoate; dIMP; Deoxyinosine; Dimethyl sulfide; (R)-Propane-1,2-diol; (S)-Propane-1,2-diol; 1,4-alpha-D-glucan; 1,5-Diaminopentane; 2',3'-Cyclic AMP; 2',3'-Cyclic CMP; 2',3'-Cyclic GMP; 2',3'-Cyclic UMP; 2,3-diaminopropionate; meso-2,6-Diaminoheptanedioate; 2-Dehydro-3-deoxy-D-gluconate; 3,4-Dihydroxyphenylacetaldehyde; 3'-AMP; 3'-cmp; 3'-GMP; 3-hydroxycinnamic acid; L-alanine-D-glutamate-meso-2,6-diaminoheptanedioate; L-alanine-D-glutamate-meso-2,6-diaminoheptanedioate-D-alanine; L-alanine-L-glutamate; Acetate; Acetoacetate; Acetaldehyde; N-Acetyl-D-galactosamine; N-Acetyl-D-galactosamine 1-phosphate; N-Acetyl-D-glucosamine; N-Acetyl-D-glucosamine 1-phosphate; N-Acetyl-D-mannosamine; N-Acetylmuramate; N-Acetylneuraminate; 4-Amino-4-deoxy-L-arabinose modified core oligosaccharide lipid A; O-Acetyl-L-serine; Adenine; Adenosine; Adenosylcobalamin; silver; Agmatine; 2-Oxoglutarate; beta-Alanine; D-Alanine; L-Alanine; D-Alanyl-D-alanine; D-Allose; Allantoin; AMP; N-Acetyl-D-glucosamine(anhydrous)N-Acetylmuramic acid; L-Arabinose; Arbutin; aerobactin minus Fe3; Aerobactin; L-Arginine; L-Ascorbate; L-Asparagine; arsenite; L-Aspartate; Biotin; Butyrate (n-C4:0); butanesulfonate; Cobinamide; Cob(I)alamin; Cadmium; Cys-Gly; Choline; N,N'-diacetylchitobiose; Citrate; Chloramphenicol; CMP; core oligosaccharide lipid A; core oligosaccharide lipid A diphosphate; coprogen; coprogen unloaded (no Fe(III)); L-Carnitine; D-Carnitine; Cytosine; Cu+; Hydrogen cyanide; Cyanate; D-Cysteine; L-Cysteine; Cytidine; Deoxyadenosine; dAMP; Decanoate (n-C10:0); dCMP; Deoxycytidine; Dodecanoate (n-C12:0); dGMP; Deoxyguanosine; Dihydroxyacetone; doxorubicin; dTMP; dUMP; Deoxyuridine; (enterobacterial common antigen)x4 core oligosaccharide lipid A; phosphoethanolamine KDO(2)-lipid (A); Enterochelin; Ethanolamine; ethanesulfonate; Ethanol; D-Fructose 6-phosphate; Formaldehyde; Fe(III)dicitrate; ferric 2,3-dihydroxybenzoylserine; Fe(III)hydroxamate; Fe(III)hydoxamate, unloaded; Ferrichrome; Ferrichrome minus Fe(III); Fe-enterobactin; ferroxamine; ferroxamine minus Fe(3); Formate; D-Fructose; fructoselysine; D-Fructuronate; L-Fucose; Fumarate; fusidic acid; D-Glucose 1-phosphate; sn-Glycero-3-phosphocholine; sn-Glycero-3-phosphoethanolamine; Glycerophosphoglycerol; sn-Glycero-3-phospho-1-inositol; Glycerophosphoserine; D-Glucose 6-phosphate; D-Galactose; beta D-Galactose; alpha-D-Galactose 1-phosphate; D-Galactarate; D-Galactonate; L-Galactonate; Galactitol; D-Galacturonate; D-Glucosamine; D-Glucosamine 6-phosphate; gamma-butyrobetaine; GDP.
Boundary reactions, extracellular, leaves the system: D-Gluconate; D-Glucarate; D-Glucuronate; D-Glucuronate 1-phosphate; L-Glutamine; L-Glutamate; Glycine; D-Glyceraldehyde; Glycine betaine; Glycerol; (R)-Glycerate; Glycerol 2-phosphate; Glycerol 3-phosphate; Glycolate; GMP; Guanosine; Oxidized glutathione; Reduced glutathione; GTP; Guanine; H2; Hydrogen peroxide; Hydrogen sulfide; hepta-acylated core oligosaccharide lipid A (E. coli); hepta-acylated KDO(2)-lipid (A); Hexadecanoate (n-C16:0); L-Histidine; L-Homoserine; Hexanoate (n-C6:0); Hypoxanthine; L-Idonate; L-Isoleucine; IMP; Indole; myo-Inositol; Inosine; Isethionic acid; KDO(2)-lipid IV(A); D-Lactate; L-Lactate; Lactose; L-Leucine; KDO(2)-lipid (A); cold adapted KDO(2)-lipid (A); Lipoate; L-Lysine; L-Lyxose; D-Malate; L-Malate; Maltose; Maltohexaose; Maltopentaose; Maltotriose; Maltotetraose; D-Mannose; D-Mannose 6-phosphate; 2(alpha-D-Mannosyl)-D-glycerate; Melibiose; Methanol; D-Methionine; L-Methionine; L-methionine-R-sulfoxide; L-Methionine Sulfoxide; minocycline; myo-Inositol hexakisphosphate; S-Methyl-L-methionine; D-Mannitol; methanesulfonate; Nitrous oxide; Nicotinate; NMN; Nitric oxide; Nitrite; Nitrate; novobiocin; (O16 antigen)x4 core oligosaccharide lipid A; Superoxide anion; octadecanoate (n-C18:0); octadecenoate (n-C18:1); octanoate (n-C8:0); Ornithine; Orotate; Phenylacetaldehyde; Phenethylamine; L-Phenylalanine; Protoheme; (R)-Pantothenate; Propionate (n-C3:0); Propanal; Phenylpropanoate; Phosphonate; L-Proline; L-Prolinylglycine; psicoselysine; O-Phospho-L-serine; Putrescine; Pyridoxamine; Pyridoxal; Pyridoxine; Pyruvate; Quinate; alpha-D-Ribose 5-phosphate; rifampin; D-Ribose; L-Rhamnose; D-Sorbitol; D-Serine; L-Serine; Shikimate; sulfur dioxide; Sulfite; Spermidine; Succinate; Sucrose; sulfoacetate; D-tartrate; L-tartrate; Taurine; Thiocyanate; Thiamin; L-Threonine; L-Threonine O-3-phosphate; Thymine; Thymidine; trimethylamine; Trimethylamine N-oxide; Trehalose; L-Tryptophan; Thiosulfate; tetradecanoate (n-C14:0); tetradecenoate (n-C14:1); tetracycline; Tyramine; L-Tyrosine; Phosphotyrosine; UDP-N-acetyl-D-glucosamine; UDP-N-acetyl-D-galactosamine; UDPglucose; UDPgalactose; UDP-D-glucuronate; UMP; Uracil; Urea; Uridine; L-Valine; Xanthine; Xanthosine 5'-phosphate; Xanthosine; D-Xylose; L-Xylulose.
Boundary reactions, extracellular, leaves the system: 3 Hydroxyphenylacetic acid; O6 antigen x4 core oligosaccharide lipid A; 3 Nitrotyramine; 6 Aminopenicillanic acid; 4 Hydroxyphenylacetic acid; Penicillin G; Phenylacetic acid; Salicin; D Galactosamine; Raffinose; D-Arabinose; 4-Hydroxyphenylacetate.
Boundary reactions, cytosol, leaves the system: p-Cresol; 5'-deoxyribose; Aminoacetaldehyde; S-Adenosyl-4-methylthio-2-oxobutanoate; (2R,4S)-2-methyl-2,3,3,4-tetrahydroxytetrahydrofuran; Oxamate.
Boundary reactions, extracellular, both ways: Calcium; Chloride; CO2; Co2+; Cu2+; Fe2+; Fe3+; D-Glucose; H+; H2O; potassium; magnesium; Mn2+; Molybdate; Sodium; Ammonium; nickel; O2; Phosphate; Selenate; selenite; Sulfate; tungstate; Zinc.
Boundary reactions, periplasm, leaves the system: 2 3 2'3' Tetrakis beta hydroxymyristoyl D glucosaminyl 1 6 beta D glucosamine 1 4' bisphosphate.